Pathway: Biosynthesis of nucleotide sugars - Listeria monocytogenes NE dc2014
KEGG pathway lmok01250
Organism: Listeria monocytogenes NE dc2014 (Prokaryotes > Bacteria > Bacilli > Listeria)
The steps and any description are KEGG's general ones. This genome's genes are matched to them by orthology.
Class: Pathway map

UDP-MurNAc biosynthesis, Fru-6P => UDP-MurNAc (module M00995, complete in this genome):
1) D-Fructose 6-phosphate => D-Glucosamine 6-phosphate. L-Glutamine + D-Fructose 6-phosphate <=> L-Glutamate + D-Glucosamine 6-phosphate (R00768, EC 2.6.1.16). Catalysed by glutamine---fructose-6-phosphate transaminase (isomerizing): CQ02_03905.
2) D-Glucosamine 6-phosphate => alpha-D-Glucosamine 1-phosphate. alpha-D-Glucosamine 1-phosphate <=> D-Glucosamine 6-phosphate (R02060, EC 5.4.2.10). Catalysed by phosphoglucosamine mutase: CQ02_10975.
3) alpha-D-Glucosamine 1-phosphate => N-Acetyl-alpha-D-glucosamine 1-phosphate. Acetyl-CoA + alpha-D-Glucosamine 1-phosphate <=> CoA + N-Acetyl-alpha-D-glucosamine 1-phosphate (R05332, EC 2.3.1.157). Catalysed by bifunctional UDP-N-acetylglucosamine pyrophosphorylase / glucosamine-1-phosphate N-acetyltransferase: glmU (CQ02_01065).
4) N-Acetyl-alpha-D-glucosamine 1-phosphate => UDP-N-acetyl-alpha-D-glucosamine. UTP + N-Acetyl-alpha-D-glucosamine 1-phosphate <=> Diphosphate + UDP-N-acetyl-alpha-D-glucosamine (R00416, EC 2.7.7.23). Catalysed by bifunctional UDP-N-acetylglucosamine pyrophosphorylase / glucosamine-1-phosphate N-acetyltransferase: glmU.
5) UDP-N-acetyl-alpha-D-glucosamine => UDP-N-acetyl-3-(1-carboxyvinyl)-D-glucosamine. Phosphoenolpyruvate + UDP-N-acetyl-alpha-D-glucosamine <=> UDP-N-acetyl-3-(1-carboxyvinyl)-D-glucosamine + Orthophosphate (R00660, EC 2.5.1.7). Catalysed by UDP-N-acetylglucosamine 1-carboxyvinyltransferase: CQ02_12820, CQ02_12950.
6) UDP-N-acetyl-3-(1-carboxyvinyl)-D-glucosamine => UDP-N-acetylmuramate. UDP-N-acetylmuramate + NAD+ <=> UDP-N-acetyl-3-(1-carboxyvinyl)-D-glucosamine + NADH + H+ (R03191, EC 1.3.1.98). Catalysed by UDP-N-acetylmuramate dehydrogenase: murB (CQ02_07295). Alternatively: UDP-N-acetylmuramate + NADP+ <=> UDP-N-acetyl-3-(1-carboxyvinyl)-D-glucosamine + NADPH + H+ (R03192, EC 1.3.1.98). Catalysed by UDP-N-acetylmuramate dehydrogenase: murB.

UDP-Glc biosynthesis, Glc => UDP-Glc (module M00549, complete in this genome):
1) alpha-D-Glucose => alpha-D-Glucose 6-phosphate. ATP + alpha-D-Glucose <=> ADP + alpha-D-Glucose 6-phosphate (R01786, EC 2.7.1.2). Catalysed by glucokinase: CQ02_06885.
2) alpha-D-Glucose 6-phosphate => D-Glucose 1-phosphate. D-Glucose 1-phosphate <=> alpha-D-Glucose 6-phosphate (R00959, EC 5.4.2.2). Catalysed by phosphoglucomutase: CQ02_12565.
3) D-Glucose 1-phosphate => UDP-glucose. UTP + D-Glucose 1-phosphate <=> Diphosphate + UDP-glucose (R00289, EC 2.7.7.9). Catalysed by UTP--glucose-1-phosphate uridylyltransferase: CQ02_05625.

GDP-Man biosynthesis, Fru-6P => GDP-Man (module M01000, partly present):
1) D-Fructose 6-phosphate <=> D-Mannose 6-phosphate. D-Mannose 6-phosphate <=> D-Fructose 6-phosphate (R00772, EC 5.3.1.8). Catalysed by mannose-6-phosphate isomerase: CQ02_10935.
2) D-Mannose 6-phosphate <=> D-Mannose 1-phosphate (R01818, EC 5.4.2.8). Catalysed by phosphomannomutase: CQ02_04510.
3) D-Mannose 1-phosphate => GDP-mannose. Reaction R00885. No gene is listed for this step.

Further reactions:
  UDP-N-acetyl-alpha-D-glucosamine <=> UDP-N-acetyl-D-mannosamine (R00420, EC 5.1.3.14). Catalysed by UDP-N-acetylglucosamine 2-epimerase (non-hydrolysing): CQ02_12880.
  UDP-glucose <=> UDP-alpha-D-galactose (R00291, EC 5.1.3.2). Catalysed by UDP-glucose 4-epimerase: CQ02_12575.
  alpha-D-Glucose 6-phosphate <=> D-Fructose 6-phosphate (R13199, EC 5.3.1.9). Catalysed by glucose-6-phosphate isomerase: CQ02_12025.
  D-Fructose => D-Fructose 6-phosphate. ATP + D-Fructose <=> ADP + D-Fructose 6-phosphate (R00760, EC 2.7.1.4). Catalysed by fructokinase: CQ02_04240.

Modules complete in this genome:
  UDP-Glc biosynthesis, Glc => UDP-Glc (M00549)
  UDP-GlcNAc biosynthesis, prokaryotes, Fru-6P => UDP-GlcNAc (M00909)
  UDP-MurNAc biosynthesis, Fru-6P => UDP-MurNAc (M00995)
